Sulfolipid biosynthesis in Mycobacterium tuberculosis H37Rv
Subsystem of sMtb2.0 (guisantagui/thesisRepo), a genome-scale metabolic model of Mycobacterium tuberculosis H37Rv. It holds 4 reactions and 7 genes.

- 3-Phosphoadenylyl sulfate + alpha,alpha-Trehalose => Adenosine 3,5-bisphosphate + alpha,alpha-Trehalose-2-sulfate in the cytoplasm. TRESU (EC 2.8.2.-), encoded by Rv1373 or Rv2267c or Rv3529c or Rv0295c.
- Palmitoyl-CoA + alpha,alpha-Trehalose-2-sulfate => CoA + SL659 in the cytoplasm. PAPA2 (EC 2.3.1.-), encoded by papA2 [Rv3820c].
- hydroxyphthioceranoyl-CoA + SL659 => CoA + SL1278 (SL-1 precursor) in the cytoplasm. PAPA1 (EC 2.3.1.-), encoded by papA1 [Rv3824c].
- 2 hydroxyphthioceranoyl-CoA + SL1278 (SL-1 precursor) => 2 CoA + sulfolipid-1 in the cytoplasm. MMPL8, encoded by mmpL8 [Rv3823c].